Cardiolipin Biosynthesis CL(10:0/i-16:0/a-17:0/22:0) (SMP0181770, PW183462)

Organism: Homo sapiens
Category: Metabolic

Description:
Cardiolipin (CL) is an important component of the inner mitochondrial membrane where it constitutes about 20% of the total lipid composition. It is essential for the optimal function of numerous enzymes that are involved in mitochondrial energy metabolism (Wikipedia). Cardiolipin biosynthesis occurs mainly in the mitochondria, but there also exists an alternative synthesis route for CDP-diacylglycerol that takes place in the endoplasmic reticulum. This second route may supplement this pathway. All membrane-localized enzymes are coloured dark green in the image. First, dihydroxyacetone phosphate (or glycerone phosphate) from glycolysis is used by the cytosolic enzyme glycerol-3-phosphate dehydrogenase [NAD(+)] to synthesize sn-glycerol 3-phosphate. Second, the mitochondrial outer membrane enzyme glycerol-3-phosphate acyltransferase esterifies an acyl-group to the sn-1 position of sn-glycerol 3-phosphate to form 1-acyl-sn-glycerol 3-phosphate (lysophosphatidic acid or LPA). Third, the enzyme 1-acyl-sn-glycerol-3-phosphate acyltransferase converts LPA into phosphatidic acid (PA or 1,2-diacyl-sn-glycerol 3-phosphate) by esterifying an acyl-group to the sn-2 position of the glycerol backbone. PA is then transferred to the inner mitochondrial membrane to continue cardiolipin synthesis. Fourth, magnesium-dependent phosphatidate cytidylyltransferase catalyzes the conversion of PA into CDP-diacylglycerol. Fifth, CDP-diacylglycerol--glycerol-3-phosphate 3-phosphatidyltransferase synthesizes phosphatidylglycerophosphate (PGP). Sixth, phosphatidylglycerophosphatase and protein-tyrosine phosphatase dephosphorylates PGP to form phosphatidylglycerol (PG). Last, cardiolipin synthase catalyzes the synthesis of cardiolipin by transferring a phosphatidyl group from a second CDP-diacylglycerol to PG. It requires a divalent metal cation cofactor.

References:
PMID 16678169, PMID 21173190, PMID 22409430, PMID 18238778, PMID 24549054, PMID 7772607, PMID 14702039, PMID 17974005